One subsystem of NdisplodereJUm2807 (maureencarey/paradigm), a genome-scale metabolic model of an organism or community that the file does not name: 4 reactions and 3 genes.
The model file names no subsystems; reactions are grouped by the subsystem or pathway that their identifiers have in BiGG, VMH, KEGG or MetaCyc, so a group may be only a fragment of its pathway.

reaction | equation | compartment | EC | gene rule | PMID
Sulfate adenylyltransferase | ATP + H+ + Sulfate → Adenosine 5'-phosphosulfate + Diphosphate | cytosol | 2.7.7.4 | NEDG_00614-t36_1-p1 | -
Adenosine monophosphate deaminase | AMP + H2O + H+ → IMP + Ammonium | cytosol | 3.5.4.6, 3.5.4.17 | NEDG_00279-t36_1-p1 | -
Nucleoside-diphosphate kinase (ATP dIDP) | ATP + DIDP; 2'-deoxyinosine-5'-diphosphate(3-) → ADP + DITP(4-) | cytosol | 2.7.4.6 | NEDG_02173-t36_1-p1 | -
Nucleoside-diphosphatase (GDP), extracellular | GDP + H2O → GMP + H+ + Phosphate | extracellular space | 3.6.1.42, 3.6.1.5, 3.6.1.6 | - | -

Genes: NEDG_00614-t36_1-p1, NEDG_00279-t36_1-p1, NEDG_02173-t36_1-p1

Subsystem: Nucleotides